Ubiquinone and other terpenoid-quinone biosynthesis in Rikenellaceae nov ERR2221101
Subsystem of AGORA2 Rikenellaceae nov ERR2221101, a genome-scale metabolic model of Rikenellaceae nov ERR2221101, version 2.01. It holds 12 reactions.

1. Hydroxybenzoate octaprenyltransferase, EC 2.5.1.39
   4-hydroxybenzoate + all-trans-Octaprenyl diphosphate -> 3-Octaprenyl-4-hydroxybenzoate + Diphosphate  (cytosol)
   MetaNetX MNXR55621

2. Octaprenyl-hydroxybenzoate decarboxylase, EC 4.1.1.-
   3-Octaprenyl-4-hydroxybenzoate + H+ -> 2-Octaprenylphenol + CO2  (cytosol)
   MetaNetX MNXR3978

3. 2-Octaprenylphenol hydroxylase (anaerobic)
   2-Octaprenylphenol + 2 ATP + 3 H2O + NAD+ -> 2-Octaprenyl-6-hydroxyphenol + 2 ADP + 3 H+ + NADH + 2 phosphate  (cytosol)
   MetaNetX MNXR3981

4. 2-octaprenyl-6-hydroxyphenol methylase, EC 2.1.1.222, 2.1.1.64
   2-Octaprenyl-6-hydroxyphenol + S-Adenosyl-L-methionine -> 2-Octaprenyl-6-methoxyphenol + S-Adenosyl-L-homocysteine + H+  (cytosol)
   MetaNetX MNXR3953

5. 2-octaprenyl-6-methoxyphenol hydroxylase (anaerobic), EC 1.14.13.-
   2-Octaprenyl-6-methoxyphenol + 2 ATP + 3 H2O + NAD+ -> 2-Octaprenyl-6-methoxy-1,4-benzoquinol + 2 ADP + 3 H+ + NADH + 2 phosphate  (cytosol)

6. 2-Octaprenyl-6-methoxy-benzoquinol methylase, EC 2.1.1.201
   2-Octaprenyl-6-methoxy-1,4-benzoquinol + S-Adenosyl-L-methionine -> 2-Octaprenyl-3-methyl-6-methoxy- 1,4-benzoquinol + S-Adenosyl-L-homocysteine + H+  (cytosol)
   MetaNetX MNXR69584

7. 2-Octaprenyl-3-methyl-6-methoxy-1,4-benzoquinol hydroxylase (anaerobic), EC 1.14.13.-
   2-Octaprenyl-3-methyl-6-methoxy- 1,4-benzoquinol + 2 ATP + 3 H2O + NAD+ -> 2-Octaprenyl-3-methyl-5-hydroxy-6-methoxy-1,4-benzoquinol + 2 ADP + 3 H+ + NADH + 2 phosphate  (cytosol)
   MetaNetX MNXR69587

8. 3-Dimethylubiquinonol 3-methyltransferase, EC 2.1.1.64
   2-Octaprenyl-3-methyl-5-hydroxy-6-methoxy-1,4-benzoquinol + S-Adenosyl-L-methionine -> S-Adenosyl-L-homocysteine + H+ + Ubiquinol-8  (cytosol)
   MetaNetX MNXR1632

9. S-adenosylmethione:2-demthylmenaquinone methyltransferase (menaquinone 7), reversed, EC 2.1.1.163
   S-Adenosyl-L-homocysteine + H+ + Menaquinone 7 -> 2-Demethylmenaquinone 7 + S-Adenosyl-L-methionine  (cytosol)
   MetaNetX MNXR81103

10. 1,4-dihydroxy-2-naphthoate polyprenyltransferase, EC 2.5.1.74
   2-Demethylmenaquinone 7 + CO2 + NADH + Diphosphate -> 1,4-Dihydroxy-2-naphthoate + all-trans-Heptaprenyl diphosphate + NAD+  (cytosol)
   MetaNetX MNXR79883

11. 1,4-dihydroxy-2-naphthoate octaprenyltransferase, EC 2.5.1.74
   1,4-Dihydroxy-2-naphthoate + H+ + all-trans-Octaprenyl diphosphate -> 2-Demethylmenaquinol 8 + CO2 + Diphosphate  (cytosol)
   MetaNetX MNXR55224

12. S-adenosylmethione:2-demthylmenaquinole methyltransferase (menaquinone 8), EC 2.1.1.163
   2-Demethylmenaquinol 8 + S-Adenosyl-L-methionine -> S-Adenosyl-L-homocysteine + H+ + Menaquinol 8  (cytosol)
   MetaNetX MNXR710